target_model_Cluster36_t1pks_otherks (kaist-sbml/gem): Citric Acid Cycle
Organism: an organism or community that the file does not name
10 reactions and 23 genes.

1. fumarase (FUM), EC 4.2.1.2
   Fumarate + H2O <-> L-Malate  (cytoplasm)
   Genes: SAP1_RS16740 or SAP1_RS07070

2. malate dehydrogenase (MDH), EC 1.1.1.299, 1.1.1.37
   L-Malate + Nicotinamide adenine dinucleotide <-> Oxaloacetate + Nicotinamide adenine dinucleotide - reduced + H+  (cytoplasm)
   Genes: SAP1_RS17835

3. citrate synthase (CS), EC 2.3.3.1, 2.3.3.16, 2.3.3.3
   Oxaloacetate + H2O + Acetyl-CoA -> Citrate + Coenzyme A + H+  (cytoplasm)
   Genes: SAP1_RS27575 or SAP1_RS12705 or SAP1_RS27575 or SAP1_RS12705 or SAP1_RS20015

4. aconitase (half-reaction A, Citrate hydro-lyase) (ACONTa), EC 4.2.1.3
   Citrate <-> H2O + cis-Aconitate  (cytoplasm)
   Genes: SAP1_RS11870

5. aconitase (half-reaction B, Isocitrate hydro-lyase) (ACONTb), EC 4.2.1.3
   H2O + cis-Aconitate <-> Isocitrate  (cytoplasm)
   Genes: SAP1_RS11870

6. isocitrate dehydrogenase (NADP) (ICDHyr), EC 1.1.1.42
   Isocitrate + Nicotinamide adenine dinucleotide phosphate <-> CO2 + Nicotinamide adenine dinucleotide phosphate - reduced + 2-Oxoglutarate  (cytoplasm)
   Genes: SAP1_RS37165

7. 2-Oxogluterate dehydrogenase (AKGDH), EC 1.2.1.52, 1.2.4.2, 1.8.1.4
   Nicotinamide adenine dinucleotide + Coenzyme A + 2-Oxoglutarate -> Nicotinamide adenine dinucleotide - reduced + Succinyl-CoA + CO2  (cytoplasm)
   Genes: (SAP1_RS31105 and SAP1_RS15505) or (SAP1_RS03860 and SAP1_RS37835 and SAP1_RS31105) or SAP1_RS17345 or SAP1_RS31110 or SAP1_RS03860 or SAP1_RS11350

8. succinyl-CoA synthetase (ADP-forming) (SUCOAS), EC 6.2.1.5
   Coenzyme A + Succinate + ATP <-> Succinyl-CoA + Phosphate + ADP  (cytoplasm)
   Genes: (SAP1_RS17910 and SAP1_RS09625 and SAP1_RS17905 and SAP1_RS09620) or (SAP1_RS17910 and SAP1_RS09625 and SAP1_RS17905 and SAP1_RS09620)

9. 2-Oxogluterate dehydrogenase (NADP via ferredoxin) (AKGDH2)
   Coenzyme A + Nicotinamide adenine dinucleotide phosphate + 2-Oxoglutarate -> CO2 + Succinyl-CoA + Nicotinamide adenine dinucleotide phosphate - reduced  (cytoplasm)
   Genes: (SAP1_RS25240 and SAP1_RS25245) or (SAP1_RS08030 and SAP1_RS25240 and SAP1_RS25245)

10. Citrate lyase (CITL), EC 4.1.3.6
   Citrate -> Oxaloacetate + Acetate  (cytoplasm)
   Genes: SAP1_RS31910